Purine catabolism in Acinetobacter baumannii Naval 82
Subsystem of AGORA2 Acinetobacter baumannii Naval 82, a genome-scale metabolic model of Acinetobacter baumannii Naval 82, version 2.01. It holds 13 reactions and 13 genes.

reaction | equation | compartment | EC | gene rule | PMID
5aizc decarboxylase | 5-amino-1-(5-phospho-D-ribosyl)imidazole-4-carboxylate + H+ -> 5-amino-1-(5-phospho-D-ribosyl)imidazole + CO2 | cytosol | 4.1.1.21 | (ACINNAV82_RS13055 and ACINNAV82_RS13060) or ACINNAV82_RS13055 or ACINNAV82_RS13060 | -
Adenosine Deaminase | Adenosine + H2O + H+ -> Inosine + Ammonium | cytosol | 3.5.4.4 | ACINNAV82_RS11430 or ACINNAV82_RS10985 | -
Purine-Nucleoside Phosphorylase (Inosine) | Inosine + phosphate <-> Hypoxanthine + alpha-D-Ribose 1-phosphate | cytosol | 2.4.2.1, 2.4.2.15 | ACINNAV82_RS10750 | -
Purine-Nucleoside Phosphorylase (Deoxyinosine) | Deoxyinosine + phosphate <-> 2-Deoxy-D-ribose 1-phosphate + Hypoxanthine | cytosol | 2.4.2.1, 2.4.2.4 | ACINNAV82_RS10750 | -
Purine-Nucleoside Phosphorylase (Deoxyadenosine) | 2-deoxyadenosine + phosphate <-> 2-Deoxy-D-ribose 1-phosphate + Adenine | cytosol | 2.4.2.1 | ACINNAV82_RS10750 | -
Purine-Nucleoside Phosphorylase (Deoxyguanosine) | Deoxyguanosine + phosphate <-> 2-Deoxy-D-ribose 1-phosphate + Guanine | cytosol | 2.4.2.1, 2.4.2.4 | ACINNAV82_RS10750 | -
Guanine Deaminase | Guanine + H2O + H+ -> Ammonium + Xanthine | cytosol | 3.5.4.3 | ACINNAV82_RS13115 | -
xanthine phosphoribosyltransferase | 5-Phospho-alpha-D-ribose 1-diphosphate + Xanthine -> Diphosphate + Xanthosine 5-phosphate | cytosol | 2.4.2.22, 2.4.2.8 | ACINNAV82_RS13125 or ACINNAV82_RS17790 | -
Xanthine:NAD+ Oxidoreductase | H2O + NAD+ + Xanthine -> H+ + NADH + Urate | cytosol | 1.17.1.4 | ACINNAV82_RS22065 and ACINNAV82_RS22070 and ACINNAV82_RS22065 | -
Purine-Nucleoside Phosphorylase (Guanosine) | Guanosine + phosphate <-> Guanine + alpha-D-Ribose 1-phosphate | cytosol | 2.4.2.1, 2.4.2.15 | ACINNAV82_RS10750 | -
Allantoate amidinohydrolase | allantoate + H2O <-> (-)-Ureidoglycolate + Urea | cytosol | 3.5.3.4 | ACINNAV82_RS23630 | -
(S)(+)-Allantoin racemase | Allantoin <-> (R)-Allantoin | cytosol | - | ACINNAV82_RS14210 | -
5-Nucleotidase (IMP) | H2O + IMP -> Inosine + phosphate | cytosol | 3.1.3.5, 3.1.3.99 | ACINNAV82_RS05195 | -